reconC (resendislab/Modeling_Heterogeneity_Cancer_Metabolism_MICOM): Inositol phosphate metabolism
Organism: Homo sapiens
3 reactions and 6 genes.

1. inositol oxygenase, EC 1.13.99.1
   dioxygen + myo-inositol => water + proton + D-glucuronate  (cytoplasm)
   Genes: MIOX
   Evidence: PMID 15504367

2. phosphatidylinositol-4,5-bisphosphate 5-phosphatase, EC 3.1.3.36
   water + 1-phosphatidyl-1D-myo-inositol 4,5-bisphosphate => hydrogenphosphate + 1-phosphatidyl-1D-myo-inositol 4-phosphate(3-) + 5 proton  (cytoplasm)
   Genes: SYNJ1 or SYNJ2 or INPP5E or INPP5B or OCRL
   Evidence: PMID 10764818, 12915445, 7721860, 7761412

3. phosphatidylinositol-4-phosphate 4-phosphatase
   water + 1-phosphatidyl-1D-myo-inositol 4-phosphate(3-) => hydrogenphosphate + 1-phosphatidyl-1D-myo-inositol(1-)  (cytoplasm)
   Evidence: PMID 2425833

Genes: MIOX, SYNJ1, SYNJ2, INPP5E, INPP5B, OCRL